One subsystem of Roseibacterium-elongatum (paromita98/RECONSTRUCTION-OF-GENOME-SCALE-METABOLIC-MODEL), a genome-scale metabolic model of Roseicyclus elongatus: 6 reactions and 3 genes.

reaction | equation | compartment | EC | gene rule | PMID
(R)-3-Hydroxytetradecanoly-[acyl-carrier-protein]:UDP-N-acetyl-glucosamine 3-O-(3-hydroxytetradecanoyl)transferase | UDP-N-acetylglucosamine + HMA -> UDP-3-O-(beta-hydroxymyristoyl)-N-acetylglucosamine + ACP | cytosol | 2.3.1.129 | NZ_CP004372_1_2600964_2601746 | -
UDP-3-O-[(3R)-3-hydroxymyristoyl]-N-acetylglucosamine amidohydrolase | H2O + UDP-3-O-(beta-hydroxymyristoyl)-N-acetylglucosamine <-> Acetate + UDP-3-O-(beta-hydroxymyristoyl)-D-glucosamine | cytosol | 3.5.1.108 | NZ_CP004372_1_3288502_3287651 | -
(3R)-3-hydroxymyristoyl-[acyl-carrier protein]:UDP-3-O-[(3R)-3-hydroxymyristoyl]-alpha-D-glucosamine N-acetyltransferase | UDP-3-O-(beta-hydroxymyristoyl)-D-glucosamine + HMA -> H+ + UDP-2,3-bis(3-hydroxytetradecanoyl)glucosamine + ACP | cytosol | 2.3.1.191 | - | -
UDP-2,3-bis[(3R)-3-hydroxymyristoyl]-alpha-D-glucosamine 2,3-bis[(3R)-3-hydroxymyristoyl]-beta-D-glucosaminyl 1-phosphate phosphohydrolase | H2O + UDP-2,3-bis(3-hydroxytetradecanoyl)glucosamine -> 2 H+ + UMP + Lipid X | cytosol | 3.6.1.54 | - | -
UDP-2,3-bis(3-hydroxytetradecanoyl)glucosamine:2,3-bis-(3-hydroxytetradecanoyl)-alpha-D-glucosaminyl-1-phosphate 2,3-bis(3-hydroxytetradecanoyl)-glucosaminyltransferase | UDP-2,3-bis(3-hydroxytetradecanoyl)glucosamine + Lipid X <-> UDP + Lipid A disaccharide | cytosol | 2.4.1.182 | - | -
ATP:2,3,2',3'-tetrakis(3-hydroxytetradecanoyl)-D-glucosaminyl-beta-D-1,6-glucosaminyl-alpha-phosphate 4-O'-phosphotransferase | ATP + Lipid A disaccharide -> H+ + ADP + Lipid IV(A) | cytosol | 2.7.1.130 | NZ_CP004372_1_840692_841669 | -

Genes: NZ_CP004372_1_3288502_3287651, NZ_CP004372_1_840692_841669, NZ_CP004372_1_2600964_2601746

Subsystem: lipid IVA biosynthesis (P. gingivalis)